One subsystem of AP024503 (sDiegoMart/coralme), a genome-scale metabolic model of an organism or community that the file does not name: 46 reactions and 62 genes.
The model file names no subsystems; reactions are grouped by the subsystem or pathway that their identifiers have in BiGG, VMH, KEGG or MetaCyc, so a group may be only a fragment of its pathway.

reaction | equation | compartment | EC | gene rule | PMID
Agmatine/putrescine antiporter (periplasm) | Putrescine [cytosol] + Agmatine [periplasm] <=> Agmatine [cytosol] + Putrescine [periplasm] | several | - | G_PA14_37630 | -
GLUt2rppirr | H+ [periplasm] + L-Glutamate [periplasm] => L-Glutamate [cytosol] + H+ [cytosol] | several | - | G_PA14_72340 | -
Glycine transport via ABC system | ATP [cytosol] + H2O [cytosol] + Glycine [periplasm] => ADP [cytosol] + Phosphate [cytosol] + H+ [cytosol] + Glycine [cytosol] | several | - | G_PA14_14100 | -
GLYCLTt4pprev | Sodium [periplasm] + Glycolate [periplasm] <=> Sodium [cytosol] + Glycolate [cytosol] | several | - | G_PA14_22350 | -
Octadecanoate transport via proton symport | H+ [periplasm] + Octadecanoate (n-C18:0) [periplasm] => H+ [cytosol] + Octadecanoate (n-C18:0) [cytosol] | several | - | G_PA14_27920 | -
Octadecenoate transport via proton symport | H+ [periplasm] + Octadecenoate (n-C18:1) [periplasm] => H+ [cytosol] + Octadecenoate (n-C18:1) [cytosol] | several | - | G_PA14_27920 | -
transport of malonate [extraorganism-cytosol](secondary symport) | Sodium [extracellular space] + Malonate [extracellular space] <=> Sodium [cytosol] + Malonate [cytosol] | several | - | G_PA14_02630 and G_PA14_02640 | -
D-mannitol transport via ABC system | ATP [cytosol] + H2O [cytosol] + D-Mannitol [extracellular space] => ADP [cytosol] + Phosphate [cytosol] + H+ [cytosol] + D-Mannitol [cytosol] | several | 3.6.3.- | G_PA14_34420 and G_PA14_34410 and G_PA14_34390 and G_PA14_34370 | -
rJB00232 | ATP [cytosol] + H2O [cytosol] + trans-4-Hydroxy-L-proline [extracellular space] <=> ADP [cytosol] + Phosphate [cytosol] + H+ [cytosol] + trans-4-Hydroxy-L-proline [cytosol] | several | 3.6.3.32 | G_PA14_67270 and G_PA14_67280 and G_PA14_67300 | -
Dipeptide transport via ABC system (ala-gly) | ATP [cytosol] + H2O [cytosol] + L-alanylglycine [extracellular space] => ADP [cytosol] + Phosphate [cytosol] + H+ [cytosol] + L-alanylglycine [cytosol] | several | 3.6.3.23, 3.A.1.5.- | G_PA14_58440 and G_PA14_58450 and G_PA14_58470 and G_PA14_58490 | -
rJB00222 | ATP [cytosol] + H2O [cytosol] + D-Sorbitol [extracellular space] <=> ADP [cytosol] + Phosphate [cytosol] + H+ [cytosol] + Sorbitol [cytosol] | several | 3.6.3.- | G_PA14_34370 and G_PA14_34390 and G_PA14_34410 and G_PA14_34420 | -
Dipeptide transport via ABC system (gly-glu) | ATP [cytosol] + H2O [cytosol] + gly-glu-L [extracellular space] => ADP [cytosol] + Phosphate [cytosol] + H+ [cytosol] + gly-glu-L [cytosol] | several | - | G_PA14_58440 and G_PA14_58450 and G_PA14_58470 and G_PA14_58490 | -
Dipeptide transport via ABC system (gly-pro-L) | ATP [cytosol] + H2O [cytosol] + gly-pro-L [extracellular space] => ADP [cytosol] + Phosphate [cytosol] + H+ [cytosol] + gly-pro-L [cytosol] | several | 3.A.1.5.- | G_PA14_58440 and G_PA14_58450 and G_PA14_58470 and G_PA14_58490 | -
PQS release | 2-heptyl-3-hydroxy-4-quinolone [cytosol] <=> 2-heptyl-3-hydroxy-4-quinolone [extracellular space] | several | - | - | -
MOPS transport via ABC system | ATP [cytosol] + H2O [cytosol] + MOPS [extracellular space] => ADP [cytosol] + Phosphate [cytosol] + H+ [cytosol] + MOPS [cytosol] | several | 3.6.3.- | (G_PA14_02330 and G_PA14_02340) or (G_PA14_34770 and G_PA14_34780 and G_PA14_34790) or (G_PA14_19570 and G_PA14_19580) | -
rJB00285 | cis-2-Decenoic acid [cytosol] => cis-2-Decenoic acid [extracellular space] | several | - | - | -
L-methionine R-oxide transport via ABC system | ATP [cytosol] + H2O [cytosol] + L-methionine - R-oxide [extracellular space] => ADP [cytosol] + Phosphate [cytosol] + H+ [cytosol] + L-methionine - R-oxide [cytosol] | several | - | G_PA14_34260 and G_PA14_34270 and G_PA14_34280 | -
THMtpp | H+ [periplasm] + Thiamin [periplasm] <=> H+ [cytosol] + Thiamin [cytosol] | several | - | G_PA14_05790 or G_PA14_06230 | -
THMPPtex | Thiamine diphosphate [extracellular space] <=> Thiamine diphosphate [cytosol] | several | - | - | -
NADH16pp_q9 | 4 H+ [cytosol] + NADH [cytosol] + Ubiquinone-9 [cytosol] => NAD+ [cytosol] + 3 H+ [periplasm] + Ubiquinol-9 [cytosol] | several | 1.6.5.3 | G_PA14_30020 and G_PA14_30010 and G_PA14_29990 and G_PA14_29980 and G_PA14_29970 and G_PA14_29940 and G_PA14_29930 and G_PA14_29920 and G_PA14_29900 and G_PA14_29890 and G_PA14_29880 and G_PA14_29860 and G_PA14_29850 | -
BTDD_SStex | (2S,3S)-Butane-2,3-diol [extracellular space] <=> (2S,3S)-Butane-2,3-diol [periplasm] | several | - | - | -
BTDDtpp_SS | (2S,3S)-Butane-2,3-diol [periplasm] <=> (2S,3S)-Butane-2,3-diol [cytosol] | several | - | - | -
BTDD_mesotex | Meso-2,3-Butanediol [extracellular space] <=> Meso-2,3-Butanediol [periplasm] | several | - | - | -
BTDDtpp_meso | Meso-2,3-Butanediol [periplasm] <=> Meso-2,3-Butanediol [cytosol] | several | - | - | -
Citrate-Mg2+:H+ symporter | H+ [periplasm] + Citrate [periplasm] + Magnesium [periplasm] => H+ [cytosol] + Citrate [cytosol] + Magnesium [cytosol] | several | - | G_PA14_72170 | -
L-asparagine transport in via proton symport | H+ [extracellular space] + L-Asparagine [extracellular space] <=> H+ [cytosol] + L-Asparagine [cytosol] | several | - | G_PA14_04210 | -
DODECtex | n-Dodecane [extracellular space] <=> n-Dodecane [periplasm] | several | - | - | -
DODECtpp | n-Dodecane [periplasm] <=> n-Dodecane [cytosol] | several | - | - | -
TETDECtex | n-Tetradecane [extracellular space] <=> n-Tetradecane [periplasm] | several | - | - | -
TETDECtpp | n-Tetradecane [periplasm] <=> n-Tetradecane [cytosol] | several | - | - | -
HEXDECtex | n-Hexadecane [extracellular space] <=> n-Hexadecane [periplasm] | several | - | - | -
HEXDECtpp | n-Hexadecane [periplasm] <=> n-Hexadecane [cytosol] | several | - | - | -
ACGLUtex | N-Acetyl-L-glutamate [extracellular space] <=> N-Acetyl-L-glutamate [periplasm] | several | - | - | -
ACGLUtpp | N-Acetyl-L-glutamate [periplasm] <=> N-Acetyl-L-glutamate [cytosol] | several | - | - | -
PYOH2tex | reduced pyocyanin [cytosol] => reduced pyocyanin [extracellular space] | several | - | - | -
PYOtex | pyocyanin [extracellular space] => pyocyanin [cytosol] | several | - | - | -
PCAtex | phenazine-1-carboxylic acid [extracellular space] => phenazine-1-carboxylic acid [cytosol] | several | - | - | -
PCAH2tex | reduced phenazine-1-carboxylic acid [cytosol] => reduced phenazine-1-carboxylic acid [extracellular space] | several | - | - | -
TYMtpp | Tyramine [periplasm] <=> Tyramine [cytosol] | several | - | - | -
CIO3pp_q8 | 0.5 O2 [cytosol] + 3 H+ [cytosol] + Ubiquinol-8 [cytosol] => H2O [cytosol] + 3 H+ [periplasm] + Ubiquinone-8 [cytosol] | several | 1.10.3.- | G_PA14_13030 and G_PA14_13040 | - Closed in the default model.
CIO3pp_q9 | 0.5 O2 [cytosol] + 3 H+ [cytosol] + Ubiquinol-9 [cytosol] => H2O [cytosol] + 3 H+ [periplasm] + Ubiquinone-9 [cytosol] | several | 1.10.3.- | G_PA14_13030 and G_PA14_13040 | - Closed in the default model.
Transport of 23dhbzs (to cytosol) | 2,3-dihydroxybenzoylserine [periplasm] => 2,3-dihydroxybenzoylserine [cytosol] | several | - | - | -
rJB00271 | 2 H+ [cytosol] + 2 Ferricytochrome c [cytosol] + Ubiquinol-9 [cytosol] <=> 2 H+ [periplasm] + 2 Ferrocytochrome c [cytosol] + Ubiquinone-9 [cytosol] | several | 1.10.2.2 | G_PA14_57570 and G_PA14_57560 and G_PA14_57540 | -
CYTCBB4pp_1 | 0.5 O2 [cytosol] + 4 H+ [cytosol] + 2 Ferrocytochrome c [cytosol] => H2O [cytosol] + 4 H+ [periplasm] + 2 Ferricytochrome c [cytosol] | several | 1.9.3.1 | G_PA14_44400 and G_PA14_44390 and G_PA14_44380 and G_PA14_44370 and G_PA14_72460 | - Closed in the default model.
CYTCBB4pp_2 | 0.5 O2 [cytosol] + 4 H+ [cytosol] + 2 Ferrocytochrome c [cytosol] => H2O [cytosol] + 4 H+ [periplasm] + 2 Ferricytochrome c [cytosol] | several | 1.9.3.1 | G_PA14_44360 and G_PA14_44390 and G_PA14_44350 and G_PA14_44340 and G_PA14_72460 | - Closed in the default model.
CYTCAA6pp | 0.5 O2 [cytosol] + 6 H+ [cytosol] + 2 Ferrocytochrome c [cytosol] => H2O [cytosol] + 6 H+ [periplasm] + 2 Ferricytochrome c [cytosol] | several | 1.9.3.1 | G_PA14_01290 and G_PA14_01300 and G_PA14_01310 and G_PA14_01320 and G_PA14_72460 | - Closed in the default model.

Subsystem: Transport